Amino sugar and nucleotide sugar metabolism in Thermanaerovibrio acidaminovorans DSM 6589
Subsystem of KBase model GCF_000024905.1, a genome-scale metabolic model of Thermanaerovibrio acidaminovorans DSM 6589. It holds 12 reactions and 12 genes.
The model file names no subsystems; reactions are grouped by the subsystem or pathway that their identifiers have in BiGG, VMH, KEGG or MetaCyc, so a group may be only a fragment of its pathway.

1. N-Acetyl-D-glucosamine-6-phosphate amidohydrolase, EC 3.5.1.25
   H2O + N-Acetyl-D-glucosamine 6-phosphate ⇌ Acetate + D-Glucosamine phosphate  (cytosol)
   Genes: Taci_0237
   KEGG R02059

2. D-glucosamine-6-phosphate aminohydrolase (ketol isomerizing), EC 3.5.99.6
   H2O + D-Glucosamine phosphate → NH3 + D-fructose-6-phosphate  (cytosol)
   Genes: Taci_0236
   KEGG R00765

3. D-Glucosamine 1-phosphate 1,6-phosphomutase, EC 5.4.2.10
   D-Glucosamine1-phosphate ⇌ D-Glucosamine phosphate  (cytosol)
   Genes: Taci_0839
   KEGG R02060

4. UDP-N-acetylmuramate:NADP+ oxidoreductase, EC 1.1.1.158, 1.3.1.98
   NADP + UDP-MurNAc ⇌ NADPH + H+ + UDP-N-acetylglucosamine enolpyruvate  (cytosol)
   Genes: Taci_0874
   KEGG R03192

5. Phosphoenolpyruvate:UDP-N-acetyl-D-glucosamine 1-carboxyvinyl-transferase, EC 2.5.1.7
   UDP-N-acetylglucosamine + Phosphoenolpyruvate ⇌ Phosphate + UDP-N-acetylglucosamine enolpyruvate  (cytosol)
   Genes: Taci_0939
   KEGG R00660

6. Acetyl-CoA:D-glucosamine-1-phosphate N-acetyltransferase, EC 2.3.1.157
   Acetyl-CoA + D-Glucosamine1-phosphate → CoA + H+ + N-Acetyl-D-glucosamine1-phosphate  (cytosol)
   Genes: Taci_1076 and Taci_0701
   KEGG R05332

7. UTP:N-acetyl-alpha-D-glucosamine-1-phosphate uridylyltransferase, EC 2.7.7.23
   UTP + N-Acetyl-D-glucosamine1-phosphate ⇌ PPi + UDP-N-acetylglucosamine  (cytosol)
   Genes: Taci_1076 and Taci_0701
   KEGG R00416

8. UDP-N-acetyl-D-glucosamine 2-epimerase, EC 3.2.1.183, 5.1.3.14
   H2O + UDP-N-acetylglucosamine → UDP + N-Acetyl-D-mannosamine  (cytosol)
   Genes: Taci_0940
   KEGG R00414

9. phosphoenolpyruvate:N-acetyl-D-mannosamine C-(1-carboxyvinyl)transferase (phosphate-hydrolysing, 2-carboxy-2-oxoethyl-forming), EC 2.5.1.56, 4.1.3.19
   H2O + Phosphoenolpyruvate + N-Acetyl-D-mannosamine → Phosphate + Neu5Ac  (cytosol)
   Genes: Taci_0643
   KEGG R01804

10. CTP:N-acetylneuraminate cytidylyltransferase, EC 2.7.7.43
   CTP + Neu5Ac → PPi + H+ + CMP-N-acetylneuraminate  (cytosol)
   Genes: Taci_0645
   KEGG R01117

11. UDP-N-acetyl-D-glucosamine 4-epimerase, EC 5.1.3.2, 5.1.3.7
   UDP-N-acetylglucosamine ⇌ UDP-N-acetyl-D-galactosamine  (cytosol)
   Genes: Taci_0458 and Taci_1410
   KEGG R00418

12. UDP-N-acetyl-D-glucosamine 2-epimerase, EC 5.1.3.14
   UDP-N-acetylglucosamine ⇌ UDP-N-acetyl-D-mannosamine  (cytosol)
   Genes: Taci_0940
   KEGG R00420

Genes: Taci_0645, Taci_0940, Taci_0458, Taci_1410, Taci_0237, Taci_0643, Taci_0236, Taci_0874, Taci_0939, Taci_1076, Taci_0701, Taci_0839